Lactobacillus casei strain HZ-1 (Tjmoutinho/Lactobacillus): genome-scale metabolic model of Lacticaseibacillus casei
File 1582.89.xml in the GitHub repository Tjmoutinho/Lactobacillus.

The model has 1096 reactions, 1145 metabolites and 588 genes. Metabolites by compartment: cytosol 1040, extracellular 105.
The model file names no subsystems; reactions are grouped by the subsystem or pathway that their identifiers have in BiGG, VMH, KEGG or MetaCyc, so a group may be only a fragment of its pathway.

Subsystems (reactions, genes):
- Reactions with no subsystem: 291, 209
- Transport: 112, 111
- Exchange and demand reactions: 106, 0
- Purine metabolism: 52, 39
- Pyrimidine metabolism: 45, 38
- Glycolysis / Gluconeogenesis: 23, 32
- Glycine, serine and threonine metabolism: 20, 22
- Pentose phosphate pathway: 18, 25
- Galactose metabolism: 15, 20
- Histidine metabolism: 15, 15
- Porphyrin and chlorophyll metabolism: 14, 3
- Valine, leucine and isoleucine degradation: 13, 5
- Alanine, aspartate and glutamate metabolism: 13, 13
- Fatty acid biosynthesis: 12, 5
- Starch and sucrose metabolism: 11, 14
- Pantothenate and CoA biosynthesis: 11, 7
- Arginine and proline metabolism: 11, 10
- One carbon pool by folate: 11, 7
- Pyruvate metabolism: 11, 20
- Amino sugar and nucleotide sugar metabolism: 11, 13
- Cysteine and methionine metabolism: 10, 12
- Glycerophospholipid metabolism: 10, 9
- Nicotinate and nicotinamide metabolism: 10, 9
- Pentose and glucuronate interconversions: 9, 10
- Terpenoid backbone biosynthesis: 9, 10
- Lysine biosynthesis: 8, 6
- Propanoate metabolism: 8, 11
- Peptidoglycan biosynthesis: 7, 5
- Streptomycin biosynthesis: 7, 9
- Thiamine metabolism: 7, 8
- Phenylalanine, tyrosine and tryptophan biosynthesis: 7, 9
- Glyoxylate and dicarboxylate metabolism: 7, 8
- Naphthalene degradation: 7, 3
- Ubiquinone and other terpenoid-quinone biosynthesis: 7, 5
- Primary bile acid biosynthesis: 6, 3
- Vitamin B6 metabolism: 6, 4
- Fatty acid elongation: 6, 1
- Anthocyanin biosynthesis: 6, 1
- Fructose and mannose metabolism: 6, 8
- Glutathione metabolism: 5, 5
- Atrazine degradation: 4, 2
- Retinol metabolism: 4, 3
- Folate biosynthesis: 4, 2
- Methane metabolism: 3, 5
- Citrate cycle (TCA cycle): 3, 2
- beta-Alanine metabolism: 3, 3
- Glycerolipid metabolism: 3, 5
- Ascorbate and aldarate metabolism: 3, 5
- Taurine and hypotaurine metabolism: 3, 5
- Inositol phosphate metabolism: 3, 3
- Geraniol degradation: 3, 1
- Riboflavin metabolism: 3, 2
- Carbon fixation in photosynthetic organisms: 3, 3
- Chloroalkane and chloroalkene degradation: 3, 3
- Drug metabolism - cytochrome P450: 3, 2
- Butanoate metabolism: 3, 3
- Tryptophan metabolism: 3, 2
- D-Glutamine and D-glutamate metabolism: 3, 4
- Limonene and pinene degradation: 2, 1
- glycerol-3-phosphate to cytochrome bo oxidase electron transfer: 2, 1
- Phenylalanine metabolism: 2, 5
- Fatty Acid Degradation: 2, 3
- Steroid biosynthesis: 2, 1
- Sphingolipid metabolism: 2, 3
- Arachidonic acid metabolism: 2, 1
- Ether lipid metabolism: 2, 1
- Polycyclic aromatic hydrocarbon degradation: 2, 1
- Lysine degradation: 2, 1
- D-Alanine metabolism: 2, 2
- Carotenoid biosynthesis: 2, 2
- Benzoate degradation: 2, 2
- long-chain fatty acid activation: 2, 1
- Drug metabolism - other enzymes: 2, 2
- Tyrosine metabolism: 2, 4
- superpathway of chorismate metabolism: 2, 0
- Biosynthesis of siderophore group nonribosomal peptides: 1, 1
- S-adenosyl-L-methionine cycle I: 1, 1
- superpathway of purines degradation in plants: 1, 1
- superpathway of (Kdo)2-lipid A biosynthesis: 1, 1
- (aminomethyl)phosphonate degradation: 1, 2
- Phosphonate and phosphinate metabolism: 1, 1
- 2-deoxy-D-glucose 6-phosphate degradation: 1, 1
- pyruvate fermentation to opines: 1, 1
- fructan biosynthesis: 1, 2
- glycerol degradation I: 1, 2
- citrate lyase activation: 1, 1
- Clavulanic acid biosynthesis: 1, 1
- Synthesis and degradation of ketone bodies: 1, 1
- Lipoic acid metabolism: 1, 1
- succinoglycan biosynthesis: 1, 1
- Selenocompound metabolism: 1, 2
- superoxide radicals degradation: 1, 1
- Flavone and flavonol biosynthesis: 1, 1
- rubber biosynthesis: 1, 1
- Nitrogen metabolism: 1, 1
- sophoraflavanone G biosynthesis: 1, 1
- glycerol degradation V: 1, 3
- heterolactic fermentation: 1, 2
- ATP biosynthesis: 1, 5
- Lipopolysaccharide biosynthesis: 1, 1
- superpathway of methylglyoxal degradation: 1, 2
- dibenzothiophene desulfurization: 1, 1
- Cyanoamino acid metabolism: 1, 1
- ophiobolin F biosynthesis: 1, 3
- Metabolism of xenobiotics by cytochrome P450: 1, 2
- Glycosphingolipid biosynthesis - ganglio series: 1, 1
- vicianin bioactivation: 1, 2
- L-lysine biosynthesis V: 1, 1
- superpathway of cytosolic glycolysis (plants), pyruvate dehydrogenase and TCA cycle: 1, 1
- C5-Branched dibasic acid metabolism: 1, 1
- sedoheptulose bisphosphate bypass: 1, 2
- Polyketide sugar unit biosynthesis: 1, 1
- pentose phosphate pathway (oxidative branch) I: 1, 1
- 2'-deoxymugineic acid phytosiderophore biosynthesis: 1, 1
- superpathway of pentose and pentitol degradation: 1, 1
- enterobacterial common antigen biosynthesis: 1, 0
- poly(ribitol phosphate) wall teichoic acid biosynthesis I (B. subtilis): 1, 0

Biomass reaction GramPositiveBiomass auto biomass: 41.2914 ATP + 0.00793966 NAD + 0.00793966 NADP + 0.00793966 CoA + 0.00793966 FAD + 0.00793966 Pyridoxal phosphate + 0.00793966 S-Adenosyl-L-methionine + 0.261005 L-Glutamate + 0.00793966 Heme + 0.00793966 Mn2+ + 0.409331 Glycine + 0.00793966 Zn2+ + 0.267561 L-Alanine + 0.0424026 GTP + 0.323695 L-Lysine + 0.148326 L-Aspartate + 0.00793966 GSH + 0.00793966 Sulfate + 0.193398 L-Arginine + 0.0261242 CTP + 0.261005 L-Glutamine + 0.216753 L-Serine + 0.00793966 TPP + 0.00793966 Cu2+ + 0.113498 L-Methionine + 0.0282247 UTP + 0.00793966 Ca2+ + 0.0544956 L-Tryptophan + 0.176189 L-Phenylalanine + 41.257 H+ + 0.11104 L-Tyrosine + 0.056954 L-Cysteine + 0.00793966 Tetrahydrofolate + 0.00793966 Cl- + 0.34746 L-Leucine + 0.0144773 dATP + 0.00793966 Putrescine + 0.0819482 L-Histidine + 0.161028 L-Proline + 0.148326 L-Asparagine + 0.00793966 Co2+ + 0.307716 L-Valine + 0.186842 L-Threonine + 0.00793966 Calomide + 0.00793966 10-Formyltetrahydrofolate + 0.00793966 K+ + 0.00793966 Riboflavin + 0.0123972 dGTP + 0.00793966 Mg + 0.00793966 Spermidine + 0.270429 L-Isoleucine + 0.00793966 5-Methyltetrahydrofolate + 0.0123972 dCTP + 0.0144773 TTP + 0.00793966 Siroheme + 0.00180606 Bactoprenyl diphosphate + 0.00793966 Fe2+ + 0.00793966 fe3 + 0.00180606 tcam + 0.00793966 ACP + 0.00793966 2-Demethylmenaquinone 8 + 0.00793966 Menaquinone 8 + 0.00858713 phosphatidylethanolamine dioctadecanoyl + 0.00858713 Phosphatidylglycerol dioctadecanoyl + 0.00793966 Ubiquinone-8 + 0.00180606 Peptidoglycan polymer (n subunits) + 0.00180606 glycerol teichoic acid (n=45), linked, unsubstituted + 0.00180606 glycerol teichoic acid (n=45), linked, D-ala substituted + 0.00180606 glycerol teichoic acid (n=45), linked, glucose substituted + 0.00858713 Diisoheptadecanoylphosphatidylethanolamine + 0.00858713 Dianteisoheptadecanoylphosphatidylethanolamine + 0.00858713 Diisoheptadecanoylphosphatidylglycerol + 0.00858713 Dianteisoheptadecanoylphosphatidylglycerol + 0.00180606 Stearoyllipoteichoic acid (n=24), linked, unsubstituted + 0.00180606 Isoheptadecanoyllipoteichoic acid (n=24), linked, unsubstituted + 0.00180606 Anteisoheptadecanoyllipoteichoic acid (n=24), linked, unsubstituted + 0.00180606 Stearoyllipoteichoic acid (n=24), linked, glucose substituted + 0.00180606 Isoheptadecanoyllipoteichoic acid (n=24), linked, glucose substituted + 0.00180606 Anteisoheptadecanoyllipoteichoic acid (n=24), linked, glucose substituted + 0.00180606 Stearoyllipoteichoic acid (n=24), linked, N-acetyl-D-glucosamine + 0.00180606 Isoheptadecanoyllipoteichoic acid (n=24), linked, N-acetyl-D-glucosamine + 0.00180606 Anteisoheptadecanoyllipoteichoic acid (n=24), linked, N-acetyl-D-glucosamine + 0.00180606 Stearoyllipoteichoic acid (n=24), linked, D-alanine substituted + 0.00180606 Isoheptadecanoyllipoteichoic acid (n=24), linked, D-alanine substituted + 0.00180606 Anteisoheptadecanoyllipoteichoic acid (n=24), linked, D-alanine substituted + 0.00858713 Stearoylcardiolipin (B. subtilis) + 0.00858713 Isoheptadecanoylcardiolipin (B. subtilis) + 0.00858713 Anteisoheptadecanoylcardiolipin (B. subtilis) + Protein biosynthesis + DNA replication + RNA transcription => 45.354 H2O + 41.257 ADP + 41.2491 Phosphate + 0.184895 PPi + 0.00793966 Dimethylbenzimidazole + 0.00793966 Cobinamide + Biomass + 0.00793966 apo-ACP + 0.00722423 Peptidoglycan polymer (n-1 subunits)